Pathway: Metabolic pathways - Candida dubliniensis (part 8 of 8)
KEGG pathway cdu01100
Organism: Candida dubliniensis (Eukaryotes > Fungi > Ascomycetes > Pichiomycetes)
Genes are placed on KEGG's reference pathway by orthology. The organism may not use every step.

Further reactions:
- Deoxyuridine <=> dUMP. dUMP + H2O <=> Deoxyuridine + Orthophosphate (R02102, EC 3.1.3.5, 3.1.3.89). Catalysed by 5'/3'-nucleotidase: CD36_06940; 5'-deoxynucleotidase: CD36_28110.
- Deoxyuridine <=> Uracil. Deoxyuridine + Orthophosphate <=> Uracil + 2-Deoxy-D-ribose 1-phosphate (R02484, EC 2.4.2.1). Catalysed by purine-nucleoside phosphorylase: CD36_83140.
- (R)-S-Lactoylglutathione <=> Methylglyoxal. (R)-S-Lactoylglutathione <=> Glutathione + Methylglyoxal (R02530, EC 4.4.1.5). Catalysed by lactoylglutathione lyase: CD36_00430.
- N-Trimethyl-2-aminoethylphosphonate <=> CMP-N-trimethyl-2-aminoethylphosphonate. CTP + N-Trimethyl-2-aminoethylphosphonate <=> Diphosphate + CMP-N-trimethyl-2-aminoethylphosphonate (R02590, EC 2.7.7.15). Catalysed by choline-phosphate cytidylyltransferase: CD36_40620.
- beta-D-Fructose 6-phosphate <=> alpha-D-Glucose 6-phosphate. alpha-D-Glucose 6-phosphate <=> beta-D-Fructose 6-phosphate (R02740, EC 5.3.1.9). Catalysed by glucose-6-phosphate isomerase: CD36_31840.
- 2-Deoxy-D-ribose 5-phosphate <=> Deoxyribose. 2-Deoxy-D-ribose 5-phosphate + ADP <=> Deoxyribose + ATP (R02750, EC 2.7.1.15). Catalysed by ribokinase: CD36_11960.
- 3-Oxoacyl-[acyl-carrier protein] <=> (3R)-3-Hydroxyacyl-[acyl-carrier protein]. (3R)-3-Hydroxyacyl-[acyl-carrier protein] + NADP+ <=> 3-Oxoacyl-[acyl-carrier protein] + NADPH + H+ (R02767, EC 1.1.1.100). Catalysed by 3-oxoacyl-[acyl-carrier protein] reductase: CD36_25810.
- (3R)-3-Hydroxyacyl-[acyl-carrier protein] <=> trans-2,3-Dehydroacyl-[acyl-carrier protein]. (3R)-3-Hydroxyacyl-[acyl-carrier protein] <=> trans-2,3-Dehydroacyl-[acyl-carrier protein] + H2O (R10208, EC 4.2.1.-). Catalysed by 3-hydroxyacyl-thioester dehydratase, fungi type: CD36_43050.
- XTP <=> Xanthosine 5'-phosphate. XTP + H2O <=> Xanthosine 5'-phosphate + Diphosphate (R02720, EC 3.6.1.66). Catalysed by XTP/dITP diphosphohydrolase: CD36_53590.
- Pantetheine <=> Pantetheine 4'-phosphate. ATP + Pantetheine <=> ADP + Pantetheine 4'-phosphate (R02971, EC 2.7.1.33). Catalysed by type II pantothenate kinase: CD36_63060.
- Leukotriene B4 <=> Leukotriene A4. Leukotriene A4 + H2O <=> Leukotriene B4 (R03057, EC 3.3.2.6). Catalysed by leukotriene-A4 hydrolase: CD36_09880.
- O-Acetyl-L-homoserine <=> L-Cystathionine. O-Acetyl-L-homoserine + L-Cysteine <=> L-Cystathionine + Acetate (R03217, EC 2.5.1.48). Catalysed by cystathionine gamma-synthase: CD36_03500.
- 4-Trimethylammoniobutanal <=> 4-Trimethylammoniobutanoate. 4-Trimethylammoniobutanal + NAD+ + H2O <=> 4-Trimethylammoniobutanoate + NADH + H+ (R03283, EC 1.2.1.3). Catalysed by aldehyde dehydrogenase (NAD+): CD36_00340, CD36_17740, CD36_30260, CD36_71830.
- Pseudouridine <=> Pseudouridine 5'-phosphate. ATP + Pseudouridine <=> ADP + Pseudouridine 5'-phosphate (R03315, EC 2.7.1.83). Catalysed by pseudouridylate synthase / pseudouridine kinase: CD36_87760.
- N6,N6,N6-Trimethyl-L-lysine <=> (3S)-3-Hydroxy-N6,N6,N6-trimethyl-L-lysine. N6,N6,N6-Trimethyl-L-lysine + 2-Oxoglutarate + Oxygen <=> (3S)-3-Hydroxy-N6,N6,N6-trimethyl-L-lysine + Succinate + CO2 (R03451, EC 1.14.11.8). Catalysed by trimethyllysine dioxygenase: CD36_52680.
- 2-Hydroxyglutarate <=> 2-Oxoglutarate. 2-Hydroxyglutarate + FAD <=> 2-Oxoglutarate + FADH2 (R03534, EC 1.1.99.2). Catalysed by 2-hydroxyglutarate dehydrogenase: CD36_06290.
- 3'-AMP <=> Adenosine. 3'-AMP + H2O <=> Adenosine + Orthophosphate (R01562, EC 3.1.3.6). Catalysed by 5'/3'-nucleotidase: CD36_06940.
- 3'-UMP <=> Uridine. 3'-UMP + H2O <=> Uridine + Orthophosphate (R01877, EC 3.1.3.6). Catalysed by 5'/3'-nucleotidase: CD36_06940.
- Carbamate <=> Carbamoyl phosphate. ATP + Carbamate <=> ADP + Carbamoyl phosphate (R01395, EC 6.3.5.5). Catalysed by carbamoyl-phosphate synthase large subunit: CD36_26340; carbamoyl-phosphate synthase small subunit: CD36_41540; carbamoyl-phosphate synthase / aspartate carbamoyltransferase: CD36_32590.
- Linoleate <=> Phosphatidylcholine. Phosphatidylcholine + H2O <=> 1-Acyl-sn-glycero-3-phosphocholine + Linoleate (R07064, EC 3.1.1.4). Catalysed by TAG lipase / steryl ester hydrolase / phospholipase A2 / LPA acyltransferase: CD36_80370.
- Glutaminyl-tRNA <=> L-Glutamine. ATP + L-Glutamine + tRNA(Gln) <=> AMP + Diphosphate + Glutaminyl-tRNA (R03652, EC 6.1.1.18). Catalysed by glutaminyl-tRNA synthetase: CD36_70110.
- Aminoacetone <=> Methylglyoxal. Aminoacetone + H2O + Oxygen <=> Methylglyoxal + Ammonia + Hydrogen peroxide (R02529, EC 1.4.3.21). Catalysed by primary-amine oxidase: CD36_17890, CD36_21000.
- Phylloquinone <=> Phylloquinol. Phylloquinone + NADH + H+ <=> Phylloquinol + NAD+ (R03816, EC 1.6.5.2). Catalysed by NAD(P)H dehydrogenase (quinone): CD36_21170, CD36_22770, CD36_30710, CD36_30720.
- Tryparedoxin <=> Tryparedoxin disulfide. 2'-Deoxyribonucleoside diphosphate + Tryparedoxin disulfide + H2O <=> Ribonucleoside diphosphate + Tryparedoxin (R08363, EC 1.17.4.1). Catalysed by ribonucleoside-diphosphate reductase subunit M1: CD36_17930, CD36_30920; ribonucleoside-diphosphate reductase subunit M2: CD36_17780, CD36_21850.
- Protein lysine <=> Protein N6-methyl-L-lysine. Protein lysine + S-Adenosyl-L-methionine <=> Protein N6-methyl-L-lysine + S-Adenosyl-L-homocysteine (R03875, EC 2.1.1.354, 2.1.1.359, 2.1.1.360, 2.1.1.59). Catalysed by [histone H3]-lysine4 N-trimethyltransferase SETD1: CD36_00910; [histone H3]-lysine79 N-trimethyltransferase: CD36_86180; [cytochrome c]-lysine N-methyltransferase: CD36_35280; [histone H3]-lysine36 N-trimethyltransferase: CD36_24310.
- Protein N6-methyl-L-lysine <=> Protein N6,N6-dimethyl-L-lysine. S-Adenosyl-L-methionine + Protein N6-methyl-L-lysine <=> S-Adenosyl-L-homocysteine + Protein N6,N6-dimethyl-L-lysine (R04866, EC 2.1.1.354, 2.1.1.359, 2.1.1.360, 2.1.1.59). Catalysed by [histone H3]-lysine4 N-trimethyltransferase SETD1: CD36_00910; [histone H3]-lysine79 N-trimethyltransferase: CD36_86180; [cytochrome c]-lysine N-methyltransferase: CD36_35280; [histone H3]-lysine36 N-trimethyltransferase: CD36_24310.
- Protein N6,N6-dimethyl-L-lysine <=> Protein N6,N6,N6-trimethyl-L-lysine. S-Adenosyl-L-methionine + Protein N6,N6-dimethyl-L-lysine <=> S-Adenosyl-L-homocysteine + Protein N6,N6,N6-trimethyl-L-lysine (R04867, EC 2.1.1.354, 2.1.1.359, 2.1.1.360, 2.1.1.59). Catalysed by [histone H3]-lysine4 N-trimethyltransferase SETD1: CD36_00910; [histone H3]-lysine79 N-trimethyltransferase: CD36_86180; [cytochrome c]-lysine N-methyltransferase: CD36_35280; [histone H3]-lysine36 N-trimethyltransferase: CD36_24310.
- Glutaminyl-tRNA <=> L-Glutamyl-tRNA(Gln). Glutaminyl-tRNA + L-Glutamate + Orthophosphate + ADP <=> L-Glutamyl-tRNA(Gln) + L-Glutamine + ATP + H2O (R03905, EC 6.3.5.7). Catalysed by aspartyl-tRNA(Asn)/glutamyl-tRNA(Gln) amidotransferase subunit A: CD36_54330; aspartyl-tRNA(Asn)/glutamyl-tRNA(Gln) amidotransferase subunit B: CD36_05290; glutamyl-tRNA(Gln) amidotransferase subunit F: CD36_23430.
- 3'-CMP <=> Cytidine. 3'-CMP + H2O <=> Cytidine + Orthophosphate (R02370, EC 3.1.3.6). Catalysed by 5'/3'-nucleotidase: CD36_06940.
- Globoside <=> alpha-D-Galactosyl-(1->4)-beta-D-galactosyl-(1->4)-beta-D-glucosyl-(1<->1)-ceramide. alpha-D-Galactosyl-(1->4)-beta-D-galactosyl-(1->4)-beta-D-glucosyl-(1<->1)-ceramide + N-Acetyl-D-galactosamine <=> Globoside + H2O (R04184, EC 3.2.1.52). Catalysed by hexosaminidase: HEX1.
- 2-Methylbut-2-enoyl-CoA <=> (S)-2-Methylbutanoyl-CoA. (S)-2-Methylbutanoyl-CoA + Acceptor <=> 2-Methylbut-2-enoyl-CoA + Reduced acceptor (R03172, EC 1.3.8.7). Catalysed by acyl-CoA dehydrogenase: CD36_34410.
- 2-Aminoethylphosphonate <=> CMP-2-aminoethylphosphonate. CTP + 2-Aminoethylphosphonate <=> Diphosphate + CMP-2-aminoethylphosphonate (R04247, EC 2.7.7.14). Catalysed by ethanolamine-phosphate cytidylyltransferase: CD36_15240.
- CMP-2-aminoethylphosphonate <=> Diacylglyceryl-2-aminoethylphosphonate. CMP-2-aminoethylphosphonate + 1,2-Diacyl-sn-glycerol <=> CMP + Diacylglyceryl-2-aminoethylphosphonate (R04920, EC 2.7.8.1). Catalysed by ethanolaminephosphotransferase: CD36_72380.
- O-1-Alk-1-enyl-2-acyl-sn-glycero-3-phosphoethanolamine <=> 1-Alkenyl-2-acylglycerol. O-1-Alk-1-enyl-2-acyl-sn-glycero-3-phosphoethanolamine + CMP <=> 1-Alkenyl-2-acylglycerol + CDP-ethanolamine (R07384, EC 2.7.8.1). Catalysed by ethanolaminephosphotransferase: CD36_72380.
- O-1-Alk-1-enyl-2-acyl-sn-glycero-3-phosphoethanolamine <=> 2-Acyl-1-(1-alkenyl)-sn-glycero-3-phosphate. O-1-Alk-1-enyl-2-acyl-sn-glycero-3-phosphoethanolamine + H2O <=> 2-Acyl-1-(1-alkenyl)-sn-glycero-3-phosphate + Ethanolamine (R07385, EC 3.1.4.4). Catalysed by phospholipase D1/2: CD36_10880.
- Phosphatidylinositol-3,4,5-trisphosphate <=> 1-Phosphatidyl-D-myo-inositol 4,5-bisphosphate. Phosphatidylinositol-3,4,5-trisphosphate + H2O <=> 1-Phosphatidyl-D-myo-inositol 4,5-bisphosphate + Orthophosphate (R04513, EC 3.1.3.67). Catalysed by phosphatidylinositol-3,4,5-trisphosphate 3-phosphatase and dual-specificity protein phosphatase PTEN: CD36_72340.
- N-Acetyl-D-galactosaminyl-(N-acetylneuraminyl)-D-galactosyl-D-glucosylceramide <=> GM3. N-Acetyl-D-galactosaminyl-(N-acetylneuraminyl)-D-galactosyl-D-glucosylceramide + H2O <=> GM3 + N-Acetyl-D-galactosamine (R04586, EC 3.2.1.52). Catalysed by hexosaminidase: HEX1.
- 5-Hydroxyindoleacetaldehyde <=> 5-Hydroxyindoleacetate. 5-Hydroxyindoleacetaldehyde + NAD+ + H2O <=> 5-Hydroxyindoleacetate + H+ + NADH (R04903, EC 1.2.1.3). Catalysed by aldehyde dehydrogenase (NAD+): CD36_00340, CD36_17740, CD36_30260, CD36_71830.
- Se-Methyl-L-selenocysteine <=> Methaneselenol. Se-Methyl-L-selenocysteine + H2O <=> Pyruvate + Ammonia + Methaneselenol (R09366, EC 4.4.1.1). Catalysed by cystathionine gamma-lyase: CD36_33930.
- L-Selenocysteine <=> L-Selenocystathionine. O-Phosphorylhomoserine + L-Selenocysteine <=> L-Selenocystathionine + Orthophosphate (R04944, EC 2.5.1.48). Catalysed by cystathionine gamma-synthase: CD36_03500.
- L-Selenocystathionine <=> Selenohomocysteine. L-Selenocystathionine + H2O <=> Selenohomocysteine + Ammonia + Pyruvate (R04941, EC 4.4.1.13). Catalysed by cysteine-S-conjugate beta-lyase: CD36_15360.
- Selenohomocysteine <=> L-Selenomethionine. Selenohomocysteine + 5-Methyltetrahydropteroyltri-L-glutamate <=> L-Selenomethionine + Tetrahydropteroyltri-L-glutamate (R09365, EC 2.1.1.14). Catalysed by 5-methyltetrahydropteroyltriglutamate--homocysteine methyltransferase: CD36_26580.
- L-Selenomethionine <=> Methaneselenol. L-Selenomethionine + H2O <=> Methaneselenol + Ammonia + 2-Oxobutanoate (R04770, EC 4.4.1.1). Catalysed by cystathionine gamma-lyase: CD36_33930.
- L-Selenomethionine <=> Selenomethionyl-tRNA(Met). ATP + L-Selenomethionine + tRNA(Met) <=> AMP + Diphosphate + Selenomethionyl-tRNA(Met) (R04773, EC 6.1.1.10). Catalysed by methionyl-tRNA synthetase: MSM1 (CD36_54270), CD36_54320.
- L-Selenocysteine <=> L-Selenocystathionine. O-Succinyl-L-homoserine + L-Selenocysteine <=> L-Selenocystathionine + Succinate (R04946, EC 2.5.1.48). Catalysed by cystathionine gamma-synthase: CD36_03500.
- GA2 <=> Lactosylceramide. GA2 + H2O <=> Lactosylceramide + N-Acetyl-D-galactosamine (R03492, EC 3.2.1.52). Catalysed by hexosaminidase: HEX1.
- Guanosine 3'-phosphate <=> Guanosine. Guanosine 3'-phosphate + H2O <=> Guanosine + Orthophosphate (R02148, EC 3.1.3.6). Catalysed by 5'/3'-nucleotidase: CD36_06940.
- trans-3-Chloroacrylic acid <=> trans-3-Chloroallyl aldehyde. trans-3-Chloroallyl aldehyde + H2O <=> trans-3-Chloroacrylic acid + 2 H+ (R05237, EC 1.2.1.3). Catalysed by aldehyde dehydrogenase (NAD+): CD36_00340, CD36_17740, CD36_30260, CD36_71830.
- trans-3-Chloroallyl aldehyde <=> trans-3-Chloro-2-propene-1-ol. trans-3-Chloro-2-propene-1-ol + NAD+ <=> trans-3-Chloroallyl aldehyde + NADH + H+ (R05233, EC 1.1.1.1). Catalysed by S-(hydroxymethyl)glutathione dehydrogenase / alcohol dehydrogenase: FDH1; alcohol dehydrogenase, propanol-preferring: CD36_07850, CD36_19080, CD36_27000, CD36_54650.
- cis-3-Chloroacrylic acid <=> cis-3-Chloroallyl aldehyde. cis-3-Chloroallyl aldehyde + H2O <=> cis-3-Chloroacrylic acid + 2 H+ (R05238, EC 1.2.1.3). Catalysed by aldehyde dehydrogenase (NAD+): CD36_00340, CD36_17740, CD36_30260, CD36_71830.
- cis-3-Chloroallyl aldehyde <=> cis-3-Chloro-2-propene-1-ol. cis-3-Chloro-2-propene-1-ol + NAD+ <=> cis-3-Chloroallyl aldehyde + NADH + H+ (R05234, EC 1.1.1.1). Catalysed by S-(hydroxymethyl)glutathione dehydrogenase / alcohol dehydrogenase: FDH1; alcohol dehydrogenase, propanol-preferring: CD36_07850, CD36_19080, CD36_27000, CD36_54650.
- Chloroacetic acid <=> Chloroacetaldehyde. Chloroacetaldehyde + NAD+ + H2O <=> Chloroacetic acid + NADH + H+ (R05286, EC 1.2.1.3). Catalysed by aldehyde dehydrogenase (NAD+): CD36_00340, CD36_17740, CD36_30260, CD36_71830.
- 1-Phosphatidyl-1D-myo-inositol 3,5-bisphosphate <=> 1-Phosphatidyl-1D-myo-inositol 3-phosphate. ATP + 1-Phosphatidyl-1D-myo-inositol 3-phosphate <=> ADP + 1-Phosphatidyl-1D-myo-inositol 3,5-bisphosphate (R05802, EC 2.7.1.150). Catalysed by 1-phosphatidylinositol-3-phosphate 5-kinase: FAB1 (CD36_16790).
- L-Allothreonine <=> Glycine. L-Allothreonine <=> Glycine + Acetaldehyde (R06171, EC 4.1.2.48). Catalysed by threonine aldolase: CD36_09840, CD36_30270.
- D-Arabitol <=> D-Ribulose. D-Arabitol + NAD+ <=> D-Ribulose + NADH + H+ (R07134, EC 1.1.1.250). Catalysed by D-arabinitol 2-dehydrogenase: ARD1 (CD36_60100).
- D-Sorbitol <=> L-Sorbose. D-Sorbitol + NADP+ <=> L-Sorbose + NADPH + H+ (R07346, EC 1.1.1.289). Catalysed by sorbose reductase: CD36_32760, SOU2 (CD36_45870), SOU1 (CD36_45880).
- 1-(1-Alkenyl)-sn-glycero-3-phosphoethanolamine <=> O-1-Alk-1-enyl-2-acyl-sn-glycero-3-phosphoethanolamine. O-1-Alk-1-enyl-2-acyl-sn-glycero-3-phosphoethanolamine + H2O <=> 1-(1-Alkenyl)-sn-glycero-3-phosphoethanolamine + Carboxylate (R07379, EC 3.1.1.4). Catalysed by TAG lipase / steryl ester hydrolase / phospholipase A2 / LPA acyltransferase: CD36_80370.
- 4-Fluorocatechol <=> 3-Fluoro-cis,cis-muconate. 4-Fluorocatechol + Oxygen <=> 3-Fluoro-cis,cis-muconate (R08115, EC 1.13.11.1). Catalysed by catechol 1,2-dioxygenase: HQD2.
- Phosphatidylinositol-3,4,5-trisphosphate <=> 1-Phosphatidyl-1D-myo-inositol 3,4-bisphosphate. Phosphatidylinositol-3,4,5-trisphosphate + H2O <=> 1-Phosphatidyl-1D-myo-inositol 3,4-bisphosphate + Orthophosphate (R09827, EC 3.1.3.36). Catalysed by synaptojanin: CD36_22490, CD36_23850.
- Linamarin <=> Acetone cyanohydrin. Linamarin + H2O <=> Acetone cyanohydrin + beta-D-Glucose (R10040, EC 3.2.1.21). Catalysed by beta-glucosidase: CD36_34710.
- Very-long-chain (3R)-3-hydroxyacyl-CoA <=> Very-long-chain 3-oxoacyl-CoA. Very-long-chain (3R)-3-hydroxyacyl-CoA + NADP+ <=> Very-long-chain 3-oxoacyl-CoA + NADPH + H+ (R10826, EC 1.1.1.330). Catalysed by 17beta-estradiol 17-dehydrogenase / very-long-chain 3-oxoacyl-CoA reductase: CD36_31530.
- Very-long-chain (3R)-3-hydroxyacyl-CoA <=> Very-long-chain trans-2,3-dehydroacyl-CoA. Very-long-chain (3R)-3-hydroxyacyl-CoA <=> Very-long-chain trans-2,3-dehydroacyl-CoA + H2O (R10827, EC 4.2.1.134). Catalysed by very-long-chain (3R)-3-hydroxyacyl-CoA dehydratase: CD36_72700, CD36_72710.
- L-Allothreonine <=> L-2-Amino-3-oxobutanoic acid. L-Allothreonine + NADP+ <=> L-2-Amino-3-oxobutanoic acid + NADPH + H+ (R10851, EC 1.1.1.381). Catalysed by 3-hydroxy acid dehydrogenase / malonic semialdehyde reductase: CD36_41510.
- 1-Phosphatidyl-1D-myo-inositol 3,5-bisphosphate <=> 1-Phosphatidyl-1D-myo-inositol 5-phosphate. 1-Phosphatidyl-1D-myo-inositol 3,5-bisphosphate + H2O <=> 1-Phosphatidyl-1D-myo-inositol 5-phosphate + Orthophosphate (R10928, EC 3.1.3.95). Catalysed by myotubularin-related protein 6/7/8: CD36_08360.
- (S)-2-Aminobutanoate <=> 2-Oxobutanoate. (S)-2-Aminobutanoate + 2-Oxoglutarate <=> 2-Oxobutanoate + L-Glutamate (R10991, EC 2.6.1.42). Catalysed by branched-chain amino acid aminotransferase: CD36_18880, CD36_85560.
- (S)-2-Aminobutanoate <=> gamma-L-Glutamyl-L-2-aminobutyrate. ATP + L-Glutamate + (S)-2-Aminobutanoate <=> ADP + Orthophosphate + gamma-L-Glutamyl-L-2-aminobutyrate (R10993, EC 6.3.2.2). Catalysed by glutamate---cysteine ligase catalytic subunit: CD36_07400.
- gamma-L-Glutamyl-L-2-aminobutyrate <=> Ophthalmate. ATP + gamma-L-Glutamyl-L-2-aminobutyrate + Glycine <=> ADP + Orthophosphate + Ophthalmate (R10994, EC 6.3.2.3). Catalysed by glutathione synthase: CD36_33970.
- Isomaltose <=> D-Glucose. Isomaltose + H2O <=> alpha-D-Glucose + D-Glucose (R01718, EC 3.2.1.10). Catalysed by oligo-1,6-glucosidase: CD36_35540, CD36_54540.
- 1-Phosphatidyl-1D-myo-inositol 3,5-bisphosphate <=> 1-Phosphatidyl-1D-myo-inositol 3-phosphate. 1-Phosphatidyl-1D-myo-inositol 3,5-bisphosphate + H2O <=> 1-Phosphatidyl-1D-myo-inositol 3-phosphate + Orthophosphate (R12124, EC 3.1.3.-). Catalysed by phosphatidylinositol 3,5-bisphosphate 5-phosphatase: CD36_64060.
- Polyprenol <=> Dolichol. Dolichol + NADP+ <=> Polyprenol + NADPH + H+ (R12299, EC 1.3.1.94). Catalysed by 3-oxo-5-alpha-steroid 4-dehydrogenase 3 / polyprenol reductase: DFG10.
- Dolichol <=> Dolichyl phosphate. CTP + Dolichol <=> CDP + Dolichyl phosphate (R01018, EC 2.7.1.108). Catalysed by dolichol kinase: CD36_82700.
- Dolichal <=> ditrans,polycis-Polyprenal. Dolichal + NADP+ <=> ditrans,polycis-Polyprenal + NADPH + H+ (R13444, EC 1.3.1.94). Catalysed by 3-oxo-5-alpha-steroid 4-dehydrogenase 3 / polyprenol reductase: DFG10.
- C22972 <=> C22966 + Hexadecanoic acid. C22972 + H2O <=> C22966 + Hexadecanoic acid (R12687, EC 3.-.-.-). Catalysed by GPI inositol-deacylase: CD36_03950.
- C22966 <=> C22967. C22966 + H2O <=> C22967 + Unsaturated fatty acid (R13395, EC 3.1.1.-). Catalysed by post-GPI attachment to proteins factor 3: CD36_52130, CD36_53210.
- Daidzin <=> Daidzein. Daidzin + H2O <=> Daidzein + beta-D-Glucose (R13051, EC 3.2.1.21). Catalysed by beta-glucosidase: CD36_34710.
- beta-D-Fructose 2,6-bisphosphate <=> D-Fructose 6-phosphate. ATP + D-Fructose 6-phosphate <=> ADP + beta-D-Fructose 2,6-bisphosphate (R13202, EC 2.7.1.105). Catalysed by 6-phosphofructo-2-kinase: CD36_08450, CD36_10390.
- Acyl-[acyl-carrier protein] + Malonyl-[acyl-carrier protein] <=> 3-Oxoacyl-[acyl-carrier protein] + CO2 + Acyl-carrier protein (R02768, EC 2.3.1.179). Catalysed by 3-oxoacyl-[acyl-carrier-protein] synthase II: CD36_85040.

Other genes on the map:
- CD36_84370: ubiquinol-cytochrome c oxidoreductase complex subunit, putative [K00411; EC 7.1.1.8]
- CD36_19470: complex III subunit cyt1, putative [K00413]
- CD36_54830: core subunit of the ubiquinol-cytochrome-c reductase complex, mitochondrial precursor, putative [K00414]
- CD36_53130: component of the mitochondrial inner membrane electron transport chain, putative [K00415]
- CD36_84010: subunit of the ubiquinol-cytochrome c reductase complex, putative [K00416]
- CD36_63580: cytochrome b-c1 complex subunit, putative [K00417]
- CD36_19190: complex III subunit, putative [K00418]
- CD36_42760: subunit of the ubiquinol-cytochrome c reductase complex, putative [K00419]
- CD36_05720: ubiquinol-cytochrome c reductase complex subunit, putative [K00420]
- CD36_07870: fatty acid desaturase, putative [K00507; EC 1.14.19.1]
- CD36_21370: fatty acid desaturase, putative [K00507; EC 1.14.19.1]
- CD36_80660: plasma membrane H+-ATPase, putative [K01535; EC 7.1.2.1]
- CD36_40390: ATP synthase E chain, mitochondrial, putative [K01549]
- CD36_19960: ATP synthase subunit, mitochondrial precursor, putative [K02127]
- CD36_04360: ATP alpha synthase chain, mitochondrial precursor, putative [K02132]
- CD36_40330: ATP synthase subunit beta, mitochondrial precursor, putative [K02133; EC 7.1.2.2]
- CD36_35575: ATP synthase delta chain, mitochondrial precursor, putative [K02134]
- CD36_63930: ATP synthase catalytic sector F1 epsilon subunit [K02135]
- CD36_26320: ATP synthase gamma chain, mitochondrial precursor [K02136]
- CD36_80420: ATP synthase subunit, mitochondrial precursor, putative [K02137]
- CD36_07080: ATP synthase chain D, mitochondrial, putative [K02138]
- CD36_25290: ATP synthase F chain, mitochondrial precursor, putative [K02139]
- CD36_11770: ATP synthase G chain, mitochondrial, putative [K02140]
- CD36_20680: hypothetical protein [K02141]
- CD36_15565: ATP synthase J chain, mitochondrial, putative [K02142]
- CD36_17965: ATP synthase K chain, mitochondrial, putative [K02143]
- CD36_30500: V-ATPase subunit, putative [K02144]
- CD36_81540: A-ATPase subunit, putative [K02145; EC 7.1.2.2]
- CD36_12170: v-ATPase D subunit, putative [K02146]
- CD36_31180: V-ATPase B subunit, putative [K02147]
- CD36_22370: V-ATPase C subunit, putative [K02148]
- VMA8 (CD36_45890): vacuolar ATP synthase subunit putative [K02149]
- VMA4 (CD36_26910): vacuolar ATP synthase subunit, putative [K02150]
- CD36_18790: V-ATPase F subunit, putative [K02151]
- CD36_21870: v-ATPase G subunit, putative [K02152]
- CD36_10080: v-atpase E subunit, putative [K02153]
- CD36_44900: vacuolar ATP synthase subunit, putative [K02154]
- CD36_60250: vacuolar ATP synthase subunit A, golgi isoform, putative [K02154]
- CD36_71650: proteolipid protein, putative [K02155]
- CD36_84330: vacuolar ATP synthase proteolipid subunit, putative [K02155]
- CD36_43980: cytochrome c oxidase assembly protein, mitochondrial precursor, putative [K02258]
- CD36_08520: cytochrome c oxidase polypeptide V, mitochondrial precursor, putative [K02263]
- CD36_18220: cytochrome c oxidase polypeptide VI, mitochondrial precursor, putative [K02264]
- CD36_16480: cytochrome c oxidase polypeptide IV, mitochondrial precursor, putative [K02265]
- CD36_16440: Cytochrome c oxidase polypeptide VIa, mitochondrial precursor, putative [K02266]
- CD36_64885: cytochrome c oxidase polypeptide VIb, putative [K02267]
- COX9 (CD36_20350): cytochrome c oxidase subunit 7a precursor (cytochrome oxidase polypeptide viia) [K02269]
- CD36_82360: cytochrome c oxidase subunit, putative [K02269]
- CD36_20340: cytochrome c oxidase polypeptide VIII, mitochondrial precursor, putative [K02272]
- NAG1 (CD36_65540): glucosamine-6-phosphate deaminase, putative [K02564; EC 3.5.99.6]
- CD36_44610: acetyl-coenzyme A transporter, putative [K03372; EC 2.3.1.-]
- CD36_12320: vacuolar ATP synthase proteolipid subunit, putative [K03661]
- CD36_63450: external NADH-ubiquinone oxidoreductase, mitochondrial precursor, putative [K03885; EC 1.6.5.9]
- CD36_83390: mitochondrial external NADH-ubiquinone oxidoreductase precursor, putative [K03885; EC 1.6.5.9]
- CD36_00960: adh-ubiquinone oxidoreductase [21 kda] subunit, mitochondrial precursor, putative [K03937]
- CD36_83290: DNA repair protein rad50 homologue, putative [K03938]
- CD36_22780: NADH-ubiquinone oxidoreductase subunit, mitochondrial precursor, putative [K03939]
- CD36_71020: NADH-ubiquinone oxidoreductase subunit, putative [K03946]
- CD36_26760: NADH dehydrogenase, putative [K03949]
- CD36_00630: NADH-ubiquinone oxidoreductase [14.8 kda] subunit, putative [K03950]
- CD36_27600: NADH dehydrogenase [ubiquinone] 1 alpha subcomplex subunit, putative [K03952]
- CD36_81520: NADH-ubiquinone oxidoreductase subunit, putative [K03953]
- CD36_05730: acyl carrier protein, mitochondrial precursor, putative [K03955]
- CD36_18680: NADH-ubiquinone oxidoreductase subunit, putative [K03955]
- CD36_04920: nadh-ubiquinone oxidoreductase b18 subunit, putative [K03963]
- CD36_04930: nadh-ubiquinone oxidoreductase b18-like subunit, putative [K03963]
- CD36_21830: hypothetical protein [K03964]
- CD36_63395: LYR family protein, putative [K03965]
- CD36_50080: subunit of the GPI (glycosylphosphatidylinositol):protein transamidase complex, putative [K05289]
- CD36_06960: GPI-anchor transamidase complex subunit, putative [K05290]
- CD36_42980: GPI transamidase component, putative [K05292]
- CD36_52910: GPI transamidase subunit, putative [K05293]
- MNN9 (CD36_85950): subunit of Golgi mannosyltransferase complex, putative [K05529; EC 2.4.1.232]
- VAN1 (CD36_87410): mannan polymerase I component, putative [K05530; EC 2.4.1.-]
- CD36_40370: alpha-1,6-mannosyltransferase, putative [K05531; EC 2.4.1.-]
- CD36_02240: alpha-1,6-mannosyltransferase, putative [K05532; EC 2.4.1.-]
- CD36_22700: aminonitrophenyl propanediol resistance protein, putative [K05533; EC 2.4.1.-]
- CD36_61500: alpha-1,6-mannosyltransferase, putative [K05534; EC 2.4.1.-]
- CD36_09470: MNN family member mannan synthesis protein, putative [K05535; EC 2.4.1.-]
- CD36_16160: alpha-1,2-mannosyltransferase, putative [K05535; EC 2.4.1.-]
- CD36_30640: alpha-1,2-mannosyltransferase, putative [K05535; EC 2.4.1.-]
- CD36_44410: alpha-1,2-mannosyltransferase, putative [K05535; EC 2.4.1.-]
- CD36_09700: MNN family member protein, putative [K05538; EC 2.4.1.-]
- CD36_52340: alpha-1,3-mannosyltransferase, putative [K05538; EC 2.4.1.-]
- CD36_52400: alpha-1,3-mannosyltransferase, putative [K05538; EC 2.4.1.-]
- CD36_85580: alpha-1,3-mannosyltransferase, putative [K05538; EC 2.4.1.-]
- CYC1 (CD36_24150): cytochrome c iso-1, putative [K08738]
- CD36_61210: delta 12-fatty acid desaturase, putative [K10256; EC 1.14.19.6, 1.14.19.22]
- CD36_82170: NADH-ubiquinone oxidoreductase subunit, putative [K11352]
- CD36_07590: hypothetical protein [K11353]
- CD36_34140: fructose-2,6-bisphosphatase, putative [K19029; EC 2.7.1.105, 3.1.3.46]
- CD36_02170: 6-phosphofructo-2-kinase I-related protein, putative [K19030; EC 2.7.1.105, 3.1.3.46]
- CD36_24670: alpha,alpha trehalose-phosphate synthase [UDP-forming] subunit, putative [K22337]
- CD36_12140: delta-12 fatty acid desaturase, putative [K23006; EC 1.14.19.-]
- CD36_12530: MBOAT family of putative membrane-bound O-acyltransferases, glycerol-symport membrane protein member [K25162]

Modules complete in this genome:
- Valine/isoleucine biosynthesis, pyruvate => valine / 2-oxobutanoate => isoleucine (M00019)
- Serine biosynthesis, glycerate-3P => serine (M00020)
- Shikimate pathway, phosphoenolpyruvate + erythrose-4P => chorismate (M00022)
- Tryptophan biosynthesis, chorismate => tryptophan (M00023)
- Phenylalanine biosynthesis, chorismate => phenylpyruvate => phenylalanine (M00024)
- Tyrosine biosynthesis, chorismate => HPP => tyrosine (M00025)
- GABA (gamma-Aminobutyrate) shunt (M00027)
- C10-C20 isoprenoid biosynthesis, non-plant eukaryotes (M00367)
- Histidine biosynthesis, PRPP => histidine (M00026)
- Ornithine biosynthesis, glutamate => ornithine (M00028)
- Lysine biosynthesis, AAA pathway, 2-oxoglutarate => 2-aminoadipate => lysine (M00030)
- Ubiquinone biosynthesis, eukaryotes, 4-hydroxybenzoate + polyprenyl-PP => ubiquinone (M00128)
- De novo purine biosynthesis, PRPP + glutamine => IMP (M00048)
- Adenine ribonucleotide biosynthesis, IMP => ADP,ATP (M00049)
- Guanine ribonucleotide biosynthesis, IMP => GDP,GTP (M00050)
- De novo pyrimidine biosynthesis, glutamine (+ PRPP) => UMP (M00051)
- Pyrimidine ribonucleotide biosynthesis, UMP => UDP/UTP,CDP/CTP (M00052)
- Polyamine biosynthesis, arginine => ornithine => putrescine (M00134)
- Deoxyribonucleotide biosynthesis, ADP/GDP/CDP/UDP => dATP/dGTP/dCTP/dUTP (M00053)
- Methionine salvage pathway (M00034)
- beta-Oxidation, acyl-CoA synthesis (M00086)
- C1-unit interconversion, eukaryotes (M00141)
- N-glycan precursor biosynthesis (M00055)
- Cysteine biosynthesis, homocysteine + serine => cysteine (M00338)
- NADH dehydrogenase (ubiquinone) Fe-S protein/flavoprotein complex, mitochondria (M00143)
- Succinate dehydrogenase (ubiquinone) (M00148)
- Citrate cycle, first carbon oxidation, oxaloacetate => 2-oxoglutarate (M00010)
- Citrate cycle, second carbon oxidation, 2-oxoglutarate => oxaloacetate (M00011)
- Glyoxylate cycle (M00012)
- Glycolysis, core module involving three-carbon compounds (M00002)
- Gluconeogenesis, oxaloacetate => fructose-6P (M00003)
- Pentose phosphate pathway (Pentose phosphate cycle) (M00004)
- PRPP biosynthesis, ribose-5P => PRPP (M00005)
- Lysine biosynthesis, 2-oxoglutarate => 2-oxoadipate (M00433)
- Pentose phosphate pathway, oxidative phase, glucose-6P => ribulose-5P (M00006)
- Glycolysis (Embden-Meyerhof pathway), glucose => pyruvate (M00001)
- Fatty acid elongation in endoplasmic reticulum (M00415)
- Pentose phosphate pathway, non-oxidative phase, fructose-6P => ribose-5P (M00007)
- Citrate cycle (TCA cycle, Krebs cycle) (M00009)
- Ergocalciferol biosynthesis, FPP => ergosterol/ergocalciferol (M00102)
- Malonate semialdehyde pathway, propanoyl-CoA => acetyl-CoA (M00013)
- Proline biosynthesis, glutamate => proline (M00015)
- Methionine biosynthesis, aspartate => homoserine => methionine (M00017)
- Threonine biosynthesis, aspartate => homoserine => threonine (M00018)
- Coenzyme A biosynthesis, pantothenate => CoA (M00120)
- C5 isoprenoid biosynthesis, mevalonate pathway (M00095)
- Acylglycerol degradation (M00098)
- Sphingosine degradation (M00100)
- Assimilatory sulfate reduction, sulfate => H2S (M00176)
- UDP-Glc biosynthesis, Glc => UDP-Glc (M00549)
- Glycine cleavage system (M00621)
- Galactose degradation, Leloir pathway, galactose => alpha-D-glucose-1P (M00632)
- UDP-Gal biosynthesis, Gal => UDP-Gal (M00554)
- N-glycosylation by oligosaccharyltransferase (M00072)
- Isoleucine biosynthesis, threonine => 2-oxobutanoate => isoleucine (M00570)
- Leucine biosynthesis, 2-oxoisovalerate => 2-oxoisocaproate (M00432)
- Fatty acid biosynthesis, initiation (M00082)
- Fatty acid biosynthesis, elongation (M00083)
- Pyruvate oxidation, pyruvate => acetyl-CoA (M00307)
- Phosphatidylcholine (PC) biosynthesis, PE => PC (M00091)
- Phosphatidylethanolamine (PE) biosynthesis, ethanolamine => PE (M00092)
- Phosphatidylethanolamine (PE) biosynthesis, PA => PS => PE (M00093)
- Ceramide biosynthesis (M00094)
- Heme biosynthesis, animals and fungi, glycine => heme (M00868)
- Fatty acid biosynthesis in mitochondria, fungi (M00874)
- Arginine biosynthesis, ornithine => arginine (M00844)
- Glycogen degradation, glycogen => glucose-6P (M00855)
- Glycogen biosynthesis, glucose-1P => glycogen/starch (M00854)
- Lipoic acid biosynthesis, eukaryotes, octanoyl-ACP => dihydrolipoyl-H (M00882)
- Lipoic acid biosynthesis, octanoyl-CoA => dihydrolipoyl-E2 (M00884)
- UDP-GlcNAc biosynthesis, eukaryotes, Fru-6P => UDP-GlcNAc (M00892)
- Pyrimidine deoxyribonucleotide biosynthesis, UDP => dTTP (M00938)
- Proline degradation, proline => glutamate (M00970)
- Proline metabolism (M00972)
- Riboflavin biosynthesis, fungi, GTP => riboflavin/FMN/FAD (M00911)
- Pantothenate biosynthesis, 2-oxoisovalerate/spermine => pantothenate (M00913)
- NAD biosynthesis, tryptophan => quinolinate => NAD (M00912)
- Pyridoxal phosphate biosynthesis, R5P + glyceraldehyde-3P + glutamine => pyridoxal-P (M00916)
- Thiamine biosynthesis, pyridoxal-5P => TMP/thiamine/TPP (M00898)
- GDP-Man biosynthesis, Man => GDP-Man (M01015)
- GDP-Man biosynthesis, Fru-6P => GDP-Man (M01000)
